Pathway: Amino sugar and nucleotide sugar metabolism - Salmonella enterica subsp. enterica serovar Typhimurium U288
KEGG pathway setu00520
Organism: Salmonella enterica subsp. enterica serovar Typhimurium U288 (Prokaryotes > Bacteria > Enterobacteria > Salmonella)
Derived from the reference map by orthology, which does not show that the pathway is active here.
Class: Metabolism > Carbohydrate metabolism

UDP-MurNAc biosynthesis, Fru-6P => UDP-MurNAc (module M00995, complete in this genome)
1) D-Fructose 6-phosphate => D-Glucosamine 6-phosphate. L-Glutamine + D-Fructose 6-phosphate <=> L-Glutamate + D-Glucosamine 6-phosphate (R00768, EC 2.6.1.16). Catalysed by glutamine---fructose-6-phosphate transaminase (isomerizing): STU288_19535.
2) D-Glucosamine 6-phosphate <=> alpha-D-Glucosamine 1-phosphate. alpha-D-Glucosamine 1-phosphate <=> D-Glucosamine 6-phosphate (R02060, EC 5.4.2.10). Catalysed by phosphoglucosamine mutase: glmM (STU288_16665).
3) alpha-D-Glucosamine 1-phosphate => N-Acetyl-alpha-D-glucosamine 1-phosphate. Acetyl-CoA + alpha-D-Glucosamine 1-phosphate <=> CoA + N-Acetyl-alpha-D-glucosamine 1-phosphate (R05332, EC 2.3.1.157). Catalysed by bifunctional UDP-N-acetylglucosamine pyrophosphorylase / glucosamine-1-phosphate N-acetyltransferase: glmU (STU288_19540).
4) N-Acetyl-alpha-D-glucosamine 1-phosphate => UDP-N-acetyl-alpha-D-glucosamine. UTP + N-Acetyl-alpha-D-glucosamine 1-phosphate <=> Diphosphate + UDP-N-acetyl-alpha-D-glucosamine (R00416, EC 2.7.7.23). Catalysed by bifunctional UDP-N-acetylglucosamine pyrophosphorylase / glucosamine-1-phosphate N-acetyltransferase: glmU.
5) UDP-N-acetyl-alpha-D-glucosamine => UDP-N-acetyl-3-(1-carboxyvinyl)-D-glucosamine. Phosphoenolpyruvate + UDP-N-acetyl-alpha-D-glucosamine <=> UDP-N-acetyl-3-(1-carboxyvinyl)-D-glucosamine + Orthophosphate (R00660, EC 2.5.1.7). Catalysed by UDP-N-acetylglucosamine 1-carboxyvinyltransferase: STU288_16745.
6) UDP-N-acetyl-3-(1-carboxyvinyl)-D-glucosamine => UDP-N-acetylmuramate. UDP-N-acetylmuramate + NAD+ <=> UDP-N-acetyl-3-(1-carboxyvinyl)-D-glucosamine + NADH + H+ (R03191, EC 1.3.1.98). Catalysed by UDP-N-acetylmuramate dehydrogenase: murB (STU288_20810). Alternatively: UDP-N-acetylmuramate + NADP+ <=> UDP-N-acetyl-3-(1-carboxyvinyl)-D-glucosamine + NADPH + H+ (R03192, EC 1.3.1.98). Catalysed by UDP-N-acetylmuramate dehydrogenase: murB.

UDP-Glc biosynthesis, Glc => UDP-Glc (module M00549, complete in this genome)
1) alpha-D-Glucose => alpha-D-Glucose 6-phosphate. ATP + alpha-D-Glucose <=> ADP + alpha-D-Glucose 6-phosphate (R01786, EC 2.7.1.2). Catalysed by glucokinase: glk (STU288_08405).
2) alpha-D-Glucose 6-phosphate <=> D-Glucose 1-phosphate. D-Glucose 1-phosphate <=> alpha-D-Glucose 6-phosphate (R00959, EC 5.4.2.2). Catalysed by phosphoglucomutase: STU288_10915.
3) D-Glucose 1-phosphate <=> UDP-glucose. UTP + D-Glucose 1-phosphate <=> Diphosphate + UDP-glucose (R00289, EC 2.7.7.9). Catalysed by UTP--glucose-1-phosphate uridylyltransferase: STU288_06875, STU288_05135.

GDP-Man biosynthesis, Fru-6P => GDP-Man (module M01000, complete in this genome)
1) D-Fructose 6-phosphate <=> D-Mannose 6-phosphate. D-Mannose 6-phosphate <=> D-Fructose 6-phosphate (R00772, EC 5.3.1.8). Catalysed by mannose-6-phosphate isomerase: STU288_03645.
2) D-Mannose 6-phosphate <=> D-Mannose 1-phosphate (R01818, EC 5.4.2.8). Catalysed by phosphomannomutase: STU288_06800, STU288_06905.
3) D-Mannose 1-phosphate <=> GDP-mannose. GTP + D-Mannose 1-phosphate <=> Diphosphate + GDP-mannose (R00885, EC 2.7.7.13). Catalysed by mannose-1-phosphate guanylyltransferase: cpsB (STU288_06910), STU288_06805.

UDP-Gal biosynthesis, Gal => UDP-Gal (module M00554, complete in this genome)
1) alpha-D-Galactose => alpha-D-Galactose 1-phosphate. ATP + alpha-D-Galactose <=> ADP + alpha-D-Galactose 1-phosphate (R01092, EC 2.7.1.6). Catalysed by galactokinase: STU288_10545.
2) alpha-D-Galactose 1-phosphate <=> UDP-alpha-D-galactose. UDP-glucose + alpha-D-Galactose 1-phosphate <=> D-Glucose 1-phosphate + UDP-alpha-D-galactose (R00955, EC 2.7.7.12). Catalysed by UDPglucose--hexose-1-phosphate uridylyltransferase: STU288_10540.

UDP-Galf biosynthesis, UDP-Glc => UDP-Galf (module M01004, complete in this genome)
1) UDP-glucose <=> UDP-alpha-D-galactose (R00291, EC 5.1.3.2). Catalysed by UDP-glucose 4-epimerase: STU288_10535.
2) UDP-alpha-D-galactose <=> UDP-alpha-D-galactofuranose (R00505, EC 5.4.99.9). Catalysed by UDP-galactopyranose mutase: STU288_10805.

Further reactions
* 1,6-Anhydro-N-acetyl-beta-muramate => N-Acetylmuramic acid 6-phosphate. ATP + 1,6-Anhydro-N-acetyl-beta-muramate + H2O <=> ADP + N-Acetylmuramic acid 6-phosphate (R12755, EC 2.7.1.170). Catalysed by anhydro-N-acetylmuramic acid kinase: anmK (STU288_03545).
* UDP-glucose => UDP-glucuronate. UDP-glucose + H2O + 2 NAD+ <=> UDP-glucuronate + 2 NADH + 2 H+ (R00286, EC 1.1.1.22). Catalysed by UDPglucose 6-dehydrogenase: STU288_06785.
* N-Acetyl-D-glucosamine => N-Acetyl-D-glucosamine 6-phosphate. ATP + N-Acetyl-D-glucosamine <=> ADP + N-Acetyl-D-glucosamine 6-phosphate (R01201, EC 2.7.1.59). Catalysed by N-acetylglucosamine kinase: STU288_02435.
* D-Glucosamine 6-phosphate => D-Fructose 6-phosphate. D-Glucosamine 6-phosphate + H2O <=> D-Fructose 6-phosphate + Ammonia (R00765, EC 3.5.99.6). Catalysed by glucosamine-6-phosphate deaminase: nagB (STU288_10985).
* UDP-N-acetyl-alpha-D-glucosamine <=> UDP-N-acetyl-D-mannosamine (R00420, EC 5.1.3.14). Catalysed by UDP-N-acetylglucosamine 2-epimerase (non-hydrolysing): STU288_19785.
* N-Acetyl-D-mannosamine => N-Acetyl-D-mannosamine 6-phosphate. ATP + N-Acetyl-D-mannosamine <=> ADP + N-Acetyl-D-mannosamine 6-phosphate (R02705, EC 2.7.1.60). Catalysed by N-acylmannosamine kinase: STU288_16890.
* N-Acetyl-D-mannosamine 6-phosphate <=> N-Acetyl-D-glucosamine 6-phosphate. N-Acetyl-D-glucosamine 6-phosphate <=> N-Acetyl-D-mannosamine 6-phosphate (R02087, EC 5.1.3.9). Catalysed by N-acylglucosamine-6-phosphate 2-epimerase: STU288_01975, STU288_16895.
* N-Acetyl-D-glucosamine 6-phosphate => D-Glucosamine 6-phosphate. N-Acetyl-D-glucosamine 6-phosphate + H2O <=> D-Glucosamine 6-phosphate + Acetate (R02059, EC 3.5.1.25). Catalysed by N-acetylglucosamine-6-phosphate deacetylase: nagA (STU288_10990).
* N-Acetyl-D-glucosamine => N-Acetyl-D-glucosamine 6-phosphate. Protein N(pi)-phospho-L-histidine + N-Acetyl-D-glucosamine <=> Protein histidine + N-Acetyl-D-glucosamine 6-phosphate (R05199, EC 2.7.1.193). Catalysed by sugar PTS system EIIA component: STU288_08535; N-acetylglucosamine PTS system EIICBA or EIICB component: STU288_10980.
* Chitobiose => N-Acetyl-D-glucosamine. Chitobiose + H2O <=> 2 N-Acetyl-D-glucosamine (R00022, EC 3.2.1.52). Catalysed by beta-N-acetylhexosaminidase: STU288_02375.
* N-Acetylmuramic acid 6-phosphate <=> N-Acetyl-D-glucosamine 6-phosphate. (R)-Lactate + N-Acetyl-D-glucosamine 6-phosphate <=> N-Acetylmuramic acid 6-phosphate + H2O (R08555, EC 4.2.1.126). Catalysed by N-acetylmuramic acid 6-phosphate etherase: murQ (STU288_09210).
* N-Acetylmuramate => N-Acetylmuramic acid 6-phosphate. N-Acetylmuramate + Protein N(pi)-phospho-L-histidine <=> N-Acetylmuramic acid 6-phosphate + Protein histidine (R08559, EC 2.7.1.192). Catalysed by sugar PTS system EIIA component: STU288_08535.
* alpha-D-Glucose 6-phosphate <=> beta-D-Fructose 6-phosphate (R02740, EC 5.3.1.9). Catalysed by glucose-6-phosphate isomerase: pgi (STU288_21200); glucose-6-phosphate isomerase, archaeal: STU288_13950.
* alpha-D-Glucose 6-phosphate <=> D-Fructose 6-phosphate (R13199, EC 5.3.1.9). Catalysed by glucose-6-phosphate isomerase: pgi; glucose-6-phosphate isomerase, archaeal: STU288_13950.
* D-Glucose 1-phosphate <=> ADP-glucose. ATP + D-Glucose 1-phosphate <=> Diphosphate + ADP-glucose (R00948, EC 2.7.7.27). Catalysed by glucose-1-phosphate adenylyltransferase: glgC (STU288_17870).
* D-Glucose 1-phosphate <=> CDP-glucose. CTP + D-Glucose 1-phosphate <=> Diphosphate + CDP-glucose (R00956, EC 2.7.7.33). Catalysed by glucose-1-phosphate cytidylyltransferase: STU288_06845.
* UDP-L-arabinose <=> UDP-L-arabinofuranose (R09009, EC 5.4.99.9). Catalysed by UDP-galactopyranose mutase: STU288_10805.
* D-Mannose => D-Mannose 6-phosphate. Protein N(pi)-phospho-L-histidine + D-Mannose <=> Protein histidine + D-Mannose 6-phosphate (R02630, EC 2.7.1.191). Catalysed by mannose PTS system EIIA component: STU288_11490; mannose PTS system EIIAB component: STU288_05510; mannose PTS system EIIC component: STU288_05515; mannose PTS system EIID component: STU288_05520.
* GDP-L-fucose <=> GDP-4-dehydro-6-deoxy-D-mannose. GDP-L-fucose + NADP+ <=> GDP-4-dehydro-6-deoxy-D-mannose + NADPH + H+ (R05692, EC 1.1.1.271). Catalysed by GDP-L-fucose synthase: STU288_06925.
* D-Fructose => D-Fructose 6-phosphate. ATP + D-Fructose <=> ADP + D-Fructose 6-phosphate (R00760, EC 2.7.1.4). Catalysed by fructokinase: STU288_12425.
* D-Glucose => alpha-D-Glucose 6-phosphate. Protein N(pi)-phospho-L-histidine + D-Glucose <=> Protein histidine + alpha-D-Glucose 6-phosphate (R02738, EC 2.7.1.199). Catalysed by sugar PTS system EIIA component: STU288_08535; glucose PTS system EIICB or EIICBA component: STU288_02345; glucose PTS system EIICBA or EIICB component: STU288_13955.

Other genes on the map
* STU288_16905: N-acetylneuraminate lyase [K01639; EC 4.1.3.3]
* wecC (STU288_19790): UDP-N-acetyl-D-mannosamine dehydrogenase [K02472; EC 1.1.1.336]
* STU288_07870: bifunctional UDP-glucuronic acid decarboxylase/UDP-4-amino-4-deoxy-L-arabinose formyltransferase [K10011; EC 2.1.2.13, 1.1.1.305]
* STU288_07860: UDP-4-amino-4-deoxy-L-arabinose--oxoglutarate aminotransferase [K07806; EC 2.6.1.87]
* STU288_07865: undecaprenyl phosphate 4-deoxy-4-formamido-L-arabinose transferase [K10012; EC 2.4.2.53]
* STU288_07875: 4-deoxy-4-formamido-L-arabinose-phosphoundecaprenol deformylase ArnD [K13014; EC 3.5.1.-]
* STU288_06930: GDP-mannose 4,6-dehydratase [K01711; EC 4.2.1.47]
* STU288_06840: CDP-glucose 4,6-dehydratase [K01709; EC 4.2.1.45]
* STU288_06835: lipopolysaccharide biosynthesis protein RfbH [K12452; EC 1.17.1.1]
* STU288_06850: CDP-6-deoxy-delta-3,4-glucoseen reductase [K00523; EC 1.17.1.1]
* STU288_06830: CDP-abequose synthase [K12455; EC 1.1.1.341]

Compounds on the reference map, across all species
UDP-glucose; D-Glucose; UDP-N-acetyl-alpha-D-glucosamine; UDP-alpha-D-galactose; D-Fructose 6-phosphate; D-Fructose; GDP-mannose; D-Glucose 1-phosphate; CMP-N-acetylneuraminate; N-Acetyl-D-glucosamine; D-Mannose; UDP-glucuronate; D-Xylose; UDP-D-xylose; D-Glucuronate; UDP-N-acetyl-D-galactosamine; D-Arabinose; L-Arabinose; alpha-D-Glucose; N-Acetylneuraminate; D-Mannose 6-phosphate; GDP-L-fucose; D-Glucosamine; D-Galacturonate; D-Glucosamine 6-phosphate; N-Acetyl-D-glucosamine 6-phosphate; GDP-glucose; alpha-D-Galactose 1-phosphate; Chitin; ADP-glucose; CDP-glucose; UDP-D-galacturonate; D-Mannose 1-phosphate; N-Acetyl-D-mannosamine; alpha-D-Glucose 6-phosphate; Pectin; Chitosan; UDP-L-arabinose; GDP-D-mannuronate; alpha-D-Galactose; Ferricytochrome b5; Ferrocytochrome b5; L-Fucose; UDP-N-acetylmuramate; N-Acetyl-D-galactosamine; UDP-N-acetyl-D-mannosamine; CDP-4-dehydro-6-deoxy-D-glucose; GDP-4-dehydro-6-deoxy-D-mannose; UDP-apiose; Chitobiose; CDP-abequose; UDP-L-rhamnose; GDP-L-galactose; 1,4-beta-D-Xylan; Arabinan; N-Acetylmuramate; GDP-6-deoxy-D-talose; L-Fucose 1-phosphate; GDP-6-deoxy-D-mannose; N-Glycoloyl-neuraminate; CDP-3,6-dideoxy-D-glucose; CDP-3,6-dideoxy-D-mannose; CMP-N-glycoloylneuraminate; UDP-alpha-D-galactofuranose; beta-L-Arabinose 1-phosphate; 1-Phospho-alpha-D-galacturonate; UDP-4-dehydro-6-deoxy-D-glucose; N-Acetyl-D-mannosamine 6-phosphate; CDP-4-dehydro-3,6-dideoxy-D-glucose; N-Acetyl-alpha-D-glucosamine 1-phosphate; UDP-N-acetyl-2-amino-2-deoxy-D-glucuronate; UDP-2-acetamido-4-dehydro-2,6-dideoxyglucose; UDP-2-acetamido-4-amino-2,4,6-trideoxy-alpha-D-glucose; UDP-N-acetyl-3-(1-carboxyvinyl)-D-glucosamine; D-Glucuronate 1-phosphate; D-Glucosaminide; alpha-D-Glucosamine 1-phosphate; UDP-N-acetyl-D-mannosaminouronate; N-Acetylneuraminate 9-phosphate; D-Galactosamine 6-phosphate; UDP-6-sulfoquinovose; UDP-N-acetyl-D-galactosaminuronic acid; GDP-L-gulose; UDP-L-Ara4N; UDP-L-Ara4FN; UDP-L-Ara4O; Undecaprenyl phosphate alpha-L-Ara4FN; Undecaprenyl phosphate alpha-L-Ara4N; alpha-D-Arabinopyranose 1-phosphate; N-Acetylmuramic acid 6-phosphate; GDP-D-arabinopyranose; CDP-4-dehydro-3,6-dideoxy-D-glucose epimer; CDP-ascarylose; UDP-4-keto-rhamnose; N-Acetyl-alpha-D-galactosamine 1-phosphate; UDP-L-arabinofuranose; UDP-2,3-diacetamido-2,3-dideoxy-alpha-D-glucuronate; UDP-2,3-diacetamido-2,3-dideoxy-alpha-D-mannuronate; 1,6-Anhydro-N-acetyl-beta-muramate; UDP-2-acetamido-2,6-dideoxy-beta-L-arabino-hexos-4-ulose; UDP-4-amino-4,6-dideoxy-N-acetyl-beta-L-altrosamine; UDP-2,4-bis(acetamido)-2,4,6-trideoxy-beta-L-altropyranose; 2,4-Bis(acetamido)-2,4,6-trideoxy-beta-L-altropyranose; Pseudaminic acid; CMP-pseudaminic acid; UDP-N,N'-diacetylbacillosamine; UDP-2-acetamido-3-amino-2,3-dideoxy-alpha-D-glucuronate; UDP-2-acetamido-2-deoxy-alpha-D-ribo-hex-3-uluronate; N,N'-Diacetyllegionaminate; CMP-N,N'-diacetyllegionaminate; 2,4-Diacetamido-2,4,6-trideoxy-D-mannopyranose; GDP-4-amino-4,6-dideoxy-alpha-D-mannose; GDP-4-acetamido-4,6-dideoxy-alpha-D-mannose; 3-Deoxy-D-glycero-D-galacto-non-2-ulopyranosonate; N-Acetylmuramic acid alpha-1-phosphate; 3-Deoxy-D-glycero-D-galacto-non-2-ulopyranosonate 9-phosphate; CMP-3-deoxy-D-glycero-D-galacto-non-2-ulopyranosonate; alpha-D-Galactosamine 1-phosphate

Modules complete in this genome
* UDP-Glc biosynthesis, Glc => UDP-Glc (M00549)
* UDP-Gal biosynthesis, Gal => UDP-Gal (M00554)
* UDP-GlcNAc biosynthesis, prokaryotes, Fru-6P => UDP-GlcNAc (M00909)
* UDP-MurNAc biosynthesis, Fru-6P => UDP-MurNAc (M00995)
* UDP-Galf biosynthesis, UDP-Glc => UDP-Galf (M01004)
* GDP-Man biosynthesis, Fru-6P => GDP-Man (M01000)

Related pathways
* Glycolysis / Gluconeogenesis; Pentose and glucuronate interconversions; Fructose and mannose metabolism; Galactose metabolism; Ascorbate and aldarate metabolism; Starch and sucrose metabolism; Polyketide sugar unit biosynthesis; Acarbose and validamycin biosynthesis; Lipopolysaccharide biosynthesis; Peptidoglycan biosynthesis
